Path2Models BMID000000141972: Phenylpropanoid biosynthesis
Organism: Halobacterium salinarum (strain ATCC 29341 / DSM 671 / R1)
3 reactions and 1 gene.
The model assigns no subsystems; reactions are grouped by the KEGG pathway of their KEGG reaction, so a group may be only a fragment of its pathway. Arrows are two-way because the pipeline did not curate directions.

- 4-hydroxycinnamyl alcohol <=> p-hydroxyphenyl lignin in the intracellular. Donor:hydrogen-peroxide oxidoreductase (EC 1.11.1.21, 1.11.1.7), encoded by katG [OE5186R]. KEGG R04007.
- coniferol <=> guaiacyl lignin in the intracellular. Donor:hydrogen-peroxide oxidoreductase (EC 1.11.1.21, 1.11.1.7), encoded by katG [OE5186R]. KEGG R02596.
- sinapyl alcohol <=> syringal lignin in the intracellular. Donor:hydrogen-peroxide oxidoreductase (EC 1.11.1.21, 1.11.1.7), encoded by katG [OE5186R]. KEGG R03919.